Path2Models BMID000000141246: Glycolysis / Gluconeogenesis
Organism: Plasmodium falciparum (isolate HB3)
32 reactions and 26 genes.
The model assigns no subsystems; reactions are grouped by the KEGG pathway of their KEGG reaction, so a group may be only a fragment of its pathway. Arrows are two-way because the pipeline did not curate directions.

1. D-fructose-1,6-bisphosphate D-glyceraldehyde-3-phosphate-lyase (glycerone-phosphate-forming) (MNXR2184_i), EC 4.1.2.13
   D-fructofuranose 1,6-bisphosphate(4-) <-> D-glyceraldehyde 3-phosphate + glycerone phosphate  (intracellular)
   Genes: PFHG_01727

2. D-glyceraldehyde-3-phosphate:NAD+ oxidoreductase (phosphorylating) (MNXR2549_i), EC 1.2.1.12, 1.2.1.13, 1.2.1.59
   H(+) + NADH(2-) + 3-phosphonato-D-glyceroyl phosphate(4-) <-> D-glyceraldehyde 3-phosphate + NAD(+) + phosphate  (intracellular)
   Genes: PFHG_03229

3. D-glyceraldehyde-3-phosphate aldose-ketose-isomerase (MNXR5115_i), EC 5.3.1.1
   glycerone phosphate <-> D-glyceraldehyde 3-phosphate  (intracellular)
   Genes: PFHG_00308 or PFHG_00873

4. D-glyceraldehyde-3-phosphate:NADP+ oxidoreductase (phosphorylating) (MNXR2550_i), EC 1.2.1.13, 1.2.1.59
   H(+) + 3-phosphonato-D-glyceroyl phosphate(4-) + NADPH <-> NADP(+) + D-glyceraldehyde 3-phosphate + phosphate  (intracellular)
   Genes: PFHG_03229

5. enzyme N6-(dihydrolipoyl)lysine:NAD+ oxidoreductase (MNXR60456_i), EC 1.8.1.4
   H(+) + NADH(2-) + Enzyme N6-(lipoyl)lysine <-> dihydrolipoylprotein + NAD(+)  (intracellular)
   Genes: PFHG_01031 or PFHG_02520 or PFHG_04508 or PFHG_01039 or PFHG_02354 or PFHG_02753 or PFHG_01505 or PFHG_04074 or PFHG_04361

6. acetyl-CoA:enzyme N6-(dihydrolipoyl)lysine S-acetyltransferase (MNXR15075_i), EC 2.3.1.12
   dihydrolipoylprotein + acetyl-CoA(4-) <-> CoA + [Dihydrolipoyllysine-residue acetyltransferase] S-acetyldihydrolipoyllysine  (intracellular)
   Genes: PFHG_01505 or PFHG_01031 or PFHG_04074 or PFHG_04361

7. R03270 (MNXR59470_i), EC 1.2.4.1
   H(+) + [Dihydrolipoyllysine-residue acetyltransferase] S-acetyldihydrolipoyllysine + Thiamine diphosphate <-> 2-Hydroxyethyl-ThPP + Enzyme N6-(lipoyl)lysine  (intracellular)
   Genes: PFHG_04074 or PFHG_04361 or PFHG_01031 or PFHG_01505

8. pyruvate:thiamin diphosphate acetaldehydetransferase (decarboxylating) (MNXR59103_i), EC 1.2.4.1, 2.2.1.6, 4.1.1.1
   H(+) + H(+) + pyruvate + Thiamine diphosphate <-> CO(2) + 2-Hydroxyethyl-ThPP  (intracellular)
   Genes: PFHG_04074 or PFHG_04361 or PFHG_01031 or PFHG_01505

9. ATP:oxaloacetate carboxy-lyase (transphosphorylating;phosphoenolpyruvate-forming) (MNXR4383_i), EC 4.1.1.49
   CO(2) + ADP + phosphoenolpyruvate <-> ATP + oxaloacetate  (intracellular)
   Genes: PFHG_02125 or PFHG_03607

10. GTP:oxaloacetate carboxy-lyase (adding GTP;phosphoenolpyruvate-forming) (MNXR55831_i), EC 4.1.1.32
   H(+) + oxaloacetate + GTP <-> CO(2) + GDP(2-) + phosphoenolpyruvate  (intracellular)
   Genes: PFHG_02125 or PFHG_03607

11. pyruvate:ferredoxin 2-oxidoreductase (CoA-acetylating) (MNXR56605_i), EC 1.2.7.-, 1.2.7.1
   H(+) + CO(2) + reduced ferredoxin + acetyl-CoA(4-) <-> CoA + oxidized ferredoxin + pyruvate  (intracellular)
   Genes: PFHG_01031 or PFHG_01505 or PFHG_04074 or PFHG_04361

12. ATP:pyruvate 2-O-phosphotransferase (MNXR4545_i), EC 2.7.1.40
   pyruvate + ATP <-> H(+) + ADP + phosphoenolpyruvate  (intracellular)
   Genes: PFHG_02508 or PFHG_01223 or PFHG_03560

13. 2-phospho-D-glycerate hydro-lyase (phosphoenolpyruvate-forming) (MNXR1898_i), EC 4.2.1.11
   H2O + phosphoenolpyruvate <-> 2-phospho-D-glycerate  (intracellular)
   Genes: PFHG_02607

14. 2-Phospho-D-glycerate 2,3-phosphomutase (MNXR4195_i), EC 5.4.2.1, 5.4.2.4
   3-phospho-D-glycerate <-> 2-phospho-D-glycerate  (intracellular)
   Genes: PFHG_01949

15. ITP:oxaloacetate carboxy-lyase (adding ITP; phosphoenolpyruvate-forming) (MNXR57656_i), EC 4.1.1.32, 4.1.1.49
   H(+) + CO(2) + phosphoenolpyruvate + IDP <-> ITP(3-) + oxaloacetate  (intracellular)
   Genes: PFHG_02125 or PFHG_03607

16. ATP:D-fructose-6-phosphate 1-phosphotransferase (MNXR39694_i), EC 2.7.1.11
   H(+) + D-fructofuranose 1,6-bisphosphate(4-) + ADP <-> ATP + beta-D-fructofuranose 6-phosphate(2-)  (intracellular)
   Genes: PFHG_01431

17. alpha-D-Glucose 6-phosphate ketol-isomerase (MNXR35757_i), EC 5.3.1.9
   beta-D-fructofuranose 6-phosphate(2-) <-> alpha-D-glucose 6-phosphate(2-)  (intracellular)
   Genes: PFHG_00271

18. alpha-D-Glucose 1-phosphate 1,6-phosphomutase (MNXR34277_i), EC 5.4.2.10, 5.4.2.2, 5.4.2.5, 5.4.2.6, 5.4.2.8
   alpha-D-glucose 6-phosphate(2-) <-> alpha-D-glucose 1-phosphate(2-)  (intracellular)
   Genes: PFHG_03779

19. alpha-D-Glucose 6-phosphate ketol-isomerase (MNXR6501_i), EC 5.1.3.15, 5.3.1.9
   alpha-D-glucose 6-phosphate(2-) <-> beta-D-glucose 6-phosphate(2-)  (intracellular)
   Genes: PFHG_00271

20. D-glucose-6-phosphate aldose-ketose-isomerase (MNXR31472_i), EC 5.3.1.9
   beta-D-fructofuranose 6-phosphate(2-) <-> beta-D-glucose 6-phosphate(2-)  (intracellular)
   Genes: PFHG_00271

21. ATP:beta-D-glucose 6-phosphotransferase (MNXR5673_i), EC 2.7.1.1, 2.7.1.2
   H(+) + beta-D-glucose 6-phosphate(2-) + ADP <-> beta-D-glucose + ATP  (intracellular)
   Genes: PFHG_01142

22. Polyphosphate:D-glucose 6-phosphotransferase (MNXR14975_i), EC 2.7.1.63
   beta-D-glucose + an oligophosphate <-> an oligophosphate + beta-D-glucose 6-phosphate(2-)  (intracellular)
   Genes: PFHG_01142

23. Polyphosphate:D-glucose 6-phosphotransferase (MNXR14977_i), EC 2.7.1.63
   an oligophosphate + alpha-D-glucose <-> an oligophosphate + alpha-D-glucose 6-phosphate(2-)  (intracellular)
   Genes: PFHG_01142

24. ATP:alpha-D-glucose 6-phosphotransferase (MNXR14890_i), EC 2.7.1.1, 2.7.1.2
   H(+) + alpha-D-glucose 6-phosphate(2-) + ADP <-> ATP + alpha-D-glucose  (intracellular)
   Genes: PFHG_01142

25. alpha-D-Glucose 6-phosphate phosphohydrolase (MNXR14892_i), EC 3.1.3.9
   H2O + alpha-D-glucose 6-phosphate(2-) <-> phosphate + alpha-D-glucose  (intracellular)
   Genes: PFHG_01142

26. ADP:D-glucose 6-phosphotransferase (MNXR18584_i), EC 2.7.1.147
   H(+) + AMP + alpha-D-glucose 6-phosphate(2-) <-> ADP + alpha-D-glucose  (intracellular)
   Genes: PFHG_01142

27. ADP:D-glucose 6-phosphotransferase (MNXR18585_i), EC 2.7.1.147
   H(+) + AMP + beta-D-glucose 6-phosphate(2-) <-> beta-D-glucose + ADP  (intracellular)
   Genes: PFHG_01142

28. D-Fructose-1,6-bisphosphate 1-phosphohydrolase (MNXR39683_i), EC 3.1.3.11
   H2O + D-fructofuranose 1,6-bisphosphate(4-) <-> beta-D-fructofuranose 6-phosphate(2-) + phosphate  (intracellular)
   Genes: PFHG_01431

29. ADP:D-fructose-6-phosphate 1-phosphotransferase (MNXR39702_i), EC 2.7.1.146
   H(+) + AMP + D-fructofuranose 1,6-bisphosphate(4-) <-> ADP + beta-D-fructofuranose 6-phosphate(2-)  (intracellular)
   Genes: PFHG_01431

30. ATP:3-phospho-D-glycerate 1-phosphotransferase (MNXR4189_i), EC 2.7.2.3
   3-phosphonato-D-glyceroyl phosphate(4-) + ADP <-> 3-phospho-D-glycerate + ATP  (intracellular)
   Genes: PFHG_01352

31. Acetate:CoA ligase (AMP-forming) (MNXR453_i), EC 6.2.1.1
   diphosphate(3-) + AMP + acetyl-CoA(4-) <-> CoA + acetate + ATP  (intracellular)
   Genes: PFHG_00631

32. Acetate:CoA ligase (ADP-forming) (MNXR9724_i), EC 6.2.1.13
   CoA + acetate + ATP <-> acetyl-CoA(4-) + ADP + phosphate  (intracellular)
   Genes: PFHG_00631